Glyoxylate and dicarboxylate metabolism in an organism or community that the file does not name
Subsystem of bin50.mdl (vicru93/Community-scale-metabolic-modelling-in-AD), a genome-scale metabolic model of an organism or community that the file does not name. It holds 4 reactions and 8 genes.
The model file names no subsystems; reactions are grouped by the subsystem or pathway that their identifiers have in BiGG, VMH, KEGG or MetaCyc, so a group may be only a fragment of its pathway.

reaction | equation | compartment | EC | gene rule | PMID
rxn00245_c0: (R,R)-tartrate hydro-lyase (oxaloacetate-forming) | Tartrate => H2O + Oxaloacetate | cytosol | 4.2.1.32 | bin50_SPAdes_re-assembly_contigs.fa_assembly.RAST.CDS.1365 and bin50_SPAdes_re-assembly_contigs.fa_assembly.RAST.CDS.400 and bin50_SPAdes_re-assembly_contigs.fa_assembly.RAST.CDS.290 and bin50_SPAdes_re-assembly_contigs.fa_assembly.RAST.CDS.932 | -
rxn00006_c0: hydrogen-peroxide:hydrogen-peroxide oxidoreductase | 2 H2O + O2 => 2 H2O2 | cytosol | 1.11.1.21, 1.11.1.6 | bin50_SPAdes_re-assembly_contigs.fa_assembly.RAST.CDS.1324 and bin50_SPAdes_re-assembly_contigs.fa_assembly.RAST.CDS.1324_mRNA | -
rxn00980_c0: 2-Phosphoglycolate phosphohydrolase | H2O + 2-Phosphoglycolate => Phosphate + Glycolate | cytosol | 3.1.3.18 | bin50_SPAdes_re-assembly_contigs.fa_assembly.RAST.CDS.257_mRNA and bin50_SPAdes_re-assembly_contigs.fa_assembly.RAST.CDS.257 | -
rxn00373_c0: Oxalate carboxy-lyase | Oxalate + H+ => CO2 + Formate | cytosol | 4.1.1.2 | - | -